KBase model GCF_000021545.1: Valine, leucine and isoleucine biosynthesis
Organism: Sulfurihydrogenibium azorense Az-Fu1
8 reactions and 6 genes.
The model file names no subsystems; reactions are grouped by the subsystem or pathway that their identifiers have in BiGG, VMH, KEGG or MetaCyc, so a group may be only a fragment of its pathway.

1. acetyl-CoA:3-methyl-2-oxobutanoate C-acetyltransferase (thioester-hydrolysing, carboxymethyl-forming) (rxn00902_c0), EC 2.3.3.13, 4.1.3.12
   H2O + Acetyl-CoA + 3-Methyl-2-oxobutanoate => CoA + H+ + 2-Isopropylmalate  (cytosol)
   Genes: SULAZ_RS03750

2. 2-Isopropylmalate hydro-lyase (rxn02789_c0), EC 4.2.1.33
   2-Isopropylmalate <=> H2O + 2-Isopropylmaleate  (cytosol)
   Genes: SULAZ_RS07575 or SULAZ_RS03795 or (SULAZ_RS03795 and SULAZ_RS07575)

3. 3-Isopropylmalate hydro-lyase (rxn02811_c0), EC 4.2.1.33
   3-Isopropylmalate <=> H2O + 2-Isopropylmaleate  (cytosol)
   Genes: SULAZ_RS07575 or SULAZ_RS03795 or (SULAZ_RS03795 and SULAZ_RS07575)

4. (S)-2-Aceto-2-hydroxybutanoate:NADP+ oxidoreductase (isomerizing) (rxn03436_c0), EC 1.1.1.86, 5.4.99.3
   2-Aceto-2-hydroxybutanoate <=> (R)-3-Hydroxy-3-methyl-2-oxopentanoate  (cytosol)
   Genes: SULAZ_RS00390

5. (R)-2,3-Dihydroxy-3-methylpentanoate:NADP+ oxidoreductase (isomerizing) (rxn03435_c0), EC 1.1.1.86
   NADP + 2,3-Dihydroxy-3-methylvalerate <=> NADPH + H+ + (R)-3-Hydroxy-3-methyl-2-oxopentanoate  (cytosol)
   Genes: SULAZ_RS00390

6. 3-Isopropylmalate:NAD+ oxidoreductase (rxn03062_c0), EC 1.1.1.85
   NAD + 3-Isopropylmalate <=> NADH + H+ + 2-isopropyl-3-oxosuccinate  (cytosol)
   Genes: SULAZ_RS01325

7. (R)-2,3-Dihydroxy-3-methylpentanoate hydro-lyase (rxn03437_c0), EC 4.2.1.9
   2,3-Dihydroxy-3-methylvalerate => H2O + 3MOP  (cytosol)
   Genes: SULAZ_RS04380

8. (R)-2,3-Dihydroxy-3-methylbutanoate:NADP+ oxidoreductase (isomerizing) (rxn03068_c0), EC 1.1.1.86
   NADP + 2,3-Dihydroxy-isovalerate <=> NADPH + H+ + 2-Oxo-3-hydroxyisovalerate  (cytosol)
   Genes: SULAZ_RS00390

Genes: SULAZ_RS03750, SULAZ_RS00390, SULAZ_RS07575, SULAZ_RS03795, SULAZ_RS01325, SULAZ_RS04380